PEPTIDOGLYCANSYN-PWY2 in an organism or community that the file does not name
Subsystem of filtered-Reactions.tbl (DriesClose/Validation-PaRMMoSaHN), a genome-scale metabolic model of an organism or community that the file does not name. It holds 14 reactions and 11 genes.

- L-Glutamate <=> D-Glutamate in the cytosol. glutamate racemase (EC 5.1.1.3), encoded by MAHDIM_07305.
- ATP + D-Glutamate + UDP-N-acetylmuramoyl-L-alanine => Phosphate + H+ + ADP + UDP-N-acetylmuramoyl-L-alanyl-D-glutamate in the cytosol. UDP-N-acetylmuramoyl-L-alanine:D-glutamate ligase(ADP-forming) (EC 6.3.2.9), encoded by MAHDIM_08665.
- ATP + meso-2,6-Diaminopimelate + UDP-N-acetylmuramoyl-L-alanyl-D-glutamate => Phosphate + H+ + ADP + UDP-N-acetylmuramoyl-L-alanyl-D-gamma-glutamyl-meso-2-6-diaminopimelate in the cytosol. UDP-N-acetylmuramoyl-L-alanyl-D-glutamate:(L)-meso-2,6-diaminoheptanedioate gamma-ligase (ADP-forming) (EC 6.3.2.13), encoded by MAHDIM_10240.
- ATP + Ala-Ala + UDP-N-acetylmuramoyl-L-alanyl-D-gamma-glutamyl-meso-2-6-diaminopimelate => Phosphate + H+ + ADP + UDP-N-acetylmuramoyl-L-alanyl-D-glutamyl-6-carboxy-L-lysyl-D-alanyl- D-alanine in the cytosol. UDP-N-acetylmuramoyl-L-alanyl-D-glutamyl-meso-2,6-diaminoheptanedioate:D-alanyl-D-alanine ligase(ADP-forming) (EC 6.3.2.10), encoded by MAHDIM_02360.
- UDP-N-acetylmuramoyl-L-alanyl-D-glutamyl-6-carboxy-L-lysyl-D-alanyl- D-alanine + Undecaprenylphosphate <=> UMP + Undecaprenyl-diphospho-N-acetylmuramoyl-L-alanyl-D-glutamyl-meso-2-6-diaminopimeloyl-D-alanyl-D-alanine in the cytosol. UDP-N-acetylmuramoyl-L-alanyl-gamma-D-glutamyl-meso-2,6-diaminopimeloyl-D-alanyl-D-alanine:undecaprenyl-phosphate phospho-N-acetylmuramoyl-pentapeptide-transferase (EC 2.7.8.13), encoded by MAHDIM_05085.
- Undecaprenylphosphate + UDPMurAc(oyl-L-Ala-D-gamma-Glu-L-Lys-D-Ala-D-Ala) <=> UMP + MurAc(oyl-L-Ala-D-gamma-Glu-L-Lys-D-Ala-D-Ala)-diphospho- undecaprenol in the cytosol. UDPMurAc(oyl-L-Ala-D-gamma-Glu-L-Lys-D-Ala-D-Ala):undecaprenyl-phosphate phospho-N-acetylmuramoyl-pentapeptide-transferase (EC 2.7.8.13), encoded by MAHDIM_05085.
- UDP-N-acetylglucosamine + MurAc(oyl-L-Ala-D-gamma-Glu-L-Lys-D-Ala-D-Ala)-diphospho- undecaprenol <=> UDP + Undecaprenyl-diphospho-N-acetylmuramoyl-(N-acetylglucosamine)-L-alanyl-gamma-D-glutamyl-L-lysyl-D-alanyl-D-alanine in the cytosol. UDP-N-acetyl-D-glucosamine:N-acetyl-alpha-D-muramyl(oyl-L-Ala-gamma-D-Glu-L-Lys-D-Ala-D-Ala)-diphosphoundecaprenol 4-beta-N-acetylglucosaminlytransferase (EC 2.4.1.227), encoded by MAHDIM_08660.
- UDP-N-acetylglucosamine + Undecaprenyl-diphospho-N-acetylmuramoyl-L-alanyl-D-glutamyl-meso-2-6-diaminopimeloyl-D-alanyl-D-alanine <=> UDP + Undecaprenyl-diphospho-N-acetylmuramoyl--N-acetylglucosamine-L-ala-D-glu-meso-2-6-diaminopimeloyl-D-ala-D-ala in the cytosol. UDP-N-acetyl-D-glucosamine:undecaprenyl-diphospho-N-acetylmuramoyl-L-alanyl-gamma-D-glutamyl-meso-2,6-diaminopimeloyl-D-alanyl-D-alanine 4-beta-N-acetylglucosaminlytransferase (EC 2.4.1.227), encoded by MAHDIM_08660.
- Phosphoenolpyruvate + UDP-N-acetylglucosamine => Phosphate + UDP-N-acetylglucosamine enolpyruvate in the cytosol. Phosphoenolpyruvate:UDP-N-acetyl-D-glucosamine 1-carboxyvinyl-transferase (EC 2.5.1.7), encoded by MAHDIM_02205 or MAHDIM_03020.
- H+ + NADH + UDP-N-acetylglucosamine enolpyruvate => NAD + UDP-MurNAc in the cytosol. UDP-N-acetylmuramate:NADP+ oxidoreductase (EC 1.3.1.98, 1.1.1.158), encoded by MAHDIM_06615.
- ATP + L-Alanine + UDP-MurNAc => Phosphate + H+ + ADP + UDP-N-acetylmuramoyl-L-alanine in the cytosol. UDP-N-acetylmuramate:L-alanine ligase (ADP-forming) (EC 6.3.2.8), encoded by MAHDIM_11720.
- H+ + NADPH + UDP-N-acetylglucosamine enolpyruvate => NADP + UDP-MurNAc in the cytosol. UDP-N-acetylmuramate:NADP+ oxidoreductase (EC 1.3.1.98, 1.1.1.158), encoded by MAHDIM_06615.
- ATP + 2 D-Alanine => Phosphate + H+ + ADP + Ala-Ala in the cytosol. D-AlanineD-Alanine ligase (ADP-forming) (EC 6.3.2.4), encoded by MAHDIM_02355.
- ATP + Ala-Ala + UDP-N-acetylmuramoyl-L-alanyl-D-glutamyl-L-lysine => Phosphate + H+ + ADP + UDP-N-acetylmuramoyl-L-alanyl-D-glutamyl-L-lysyl-D-alanyl-D-alanine in the cytosol. UDP-N-acetylmuramoyl-L-alanyl-D-glutamyl-L-lysine:alanyl-D-alanine ligase (ADP-forming) (EC 6.3.2.10), encoded by MAHDIM_02360.